CHCC6086 (Chrats-Melkonian/mi_cheese): Starch and sucrose metabolism
Organism: an organism or community that the file does not name
4 reactions and 5 genes.
The model file names no subsystems; reactions are grouped by the subsystem or pathway that their identifiers have in BiGG, VMH, KEGG or MetaCyc, so a group may be only a fragment of its pathway.

- ATP + H2O + Cellobiose → ADP + D-Glucose 6-phosphate + D-Glucose + H+ in the cytosol. Beta-glucoside kinase, encoded by CHCC6086_ID_19_239.
- H2O + Maltose 6'-phosphate → D-Glucose 6-phosphate + D-Glucose in the cytosol. Maltose 6  phosphate glucosidase (EC 3.2.1.122), no gene assigned.
- H2O + Maltose → 2 D-Glucose in the cytosol. Alpha glucosidase (EC 3.2.1.20), encoded by CHCC6086_ID_19_44 or CHCC6086_ID_19_47 or CHCC6086_ID_6_90.
- Maltose + Phosphate → D-Glucose + Beta D Glucose 1 phosphate in the cytosol. Maltose phosphorylase (EC 2.4.1.8), encoded by CHCC6086_ID_19_48.

Genes: CHCC6086_ID_19_239, CHCC6086_ID_19_44, CHCC6086_ID_19_47, CHCC6086_ID_6_90, CHCC6086_ID_19_48